One subsystem of Lactobacillus equi DPC 6820 (Tjmoutinho/Lactobacillus), a genome-scale metabolic model of Ligilactobacillus equi DPC 6820: 11 reactions and 6 genes.
The model file names no subsystems; reactions are grouped by the subsystem or pathway that their identifiers have in BiGG, VMH, KEGG or MetaCyc, so a group may be only a fragment of its pathway.

reaction | equation | compartment | EC | gene rule | PMID
ATP:pantothenate 4'-phosphotransferase | ATP + PAN ⇌ ADP + H+ + 4-phosphopantothenate | cytosol | 2.7.1.33 | 1392007_._3_._peg_._2004 or 1392007_._3_._peg_._2004 | -
(R)-4'-Phosphopantothenate:L-cysteine ligase | CTP + L-Cysteine + 4-phosphopantothenate → PPi + CMP + 2 H+ + (R)-4'-Phosphopantothenoyl-L-cysteine | cytosol | 6.3.2.5 | 1392007_._3_._peg_._561 | -
ATP:pantothenate 4'-phosphotransferase | ATP + N-Pantothenoylcysteine ⇌ ADP + H+ + (R)-4'-Phosphopantothenoyl-L-cysteine | cytosol | 2.7.1.33 | 1392007_._3_._peg_._2004 | -
N-[(R)-4'-Phosphopantothenoyl]-L-cysteine carboxy-lyase | H+ + (R)-4'-Phosphopantothenoyl-L-cysteine → CO2 + Phosphopantetheine | cytosol | 4.1.1.36 | 1392007_._3_._peg_._561 and 1392007_._3_._peg_._561 | -
ATP:pantetheine-4'-phosphate adenylyltransferase | ATP + Phosphopantetheine ⇌ PPi + Dephospho-CoA | cytosol | 2.7.7.3 | 1392007_._3_._peg_._314 | -
ATP:dephospho-CoA 3'-phosphotransferase | ATP + Dephospho-CoA → ADP + CoA + H+ | cytosol | 2.7.1.24 | 1392007_._3_._peg_._741 | -
ATP:pantothenate 4'-phosphotransferase | ATP + Pantetheine ⇌ ADP + H+ + Phosphopantetheine | cytosol | 2.7.1.33, 2.7.1.34 | 1392007_._3_._peg_._2004 | -
(R)-4'-Phosphopantothenate:L-cysteine ligase | ATP + L-Cysteine + 4-phosphopantothenate → PPi + AMP + 2 H+ + (R)-4'-Phosphopantothenoyl-L-cysteine | cytosol | 6.3.2.5, 6.3.2.51 | 1392007_._3_._peg_._561 | -
(R)-Pantoate:NADP+ 2-oxidoreductase | NADP + Pantoate ⇌ NADPH + H+ + 2-Dehydropantoate | cytosol | 1.1.1.169 | 1392007_._3_._peg_._60 or 1392007_._3_._peg_._60 | -
5,10-Methylenetetrahydrofolate:3-methyl-2-oxobutanoate hydroxymethyltransferase | H2O + 3-Methyl-2-oxobutanoate + 5-10-Methylenetetrahydrofolate ⇌ Tetrahydrofolate + 2-Dehydropantoate | cytosol | 2.1.2.11 | 1392007_._3_._peg_._755 | -
CoA:apo-[acyl-carrier-protein] pantetheinephosphotransferase | CoA + apo-ACP → Adenosine 3-5-bisphosphate + ACP | cytosol | 2.7.8.-, 2.7.8.7 | - | -

Genes: 1392007_._3_._peg_._561, 1392007_._3_._peg_._741, 1392007_._3_._peg_._314, 1392007_._3_._peg_._2004, 1392007_._3_._peg_._60, 1392007_._3_._peg_._755

Subsystem: Pantothenate and CoA biosynthesis